# Biosynthesis of secondary metabolites - Komagataeibacter oboediens (part 1 of 2)
KEGG pathway koi01110
Organism: Komagataeibacter oboediens (Prokaryotes > Bacteria > Alphaproteobacteria > Komagataeibacter)
Genes are placed on KEGG's reference pathway by orthology. The organism may not use every step.
Class: Pathway map

[Valine/isoleucine biosynthesis, pyruvate => valine / 2-oxobutanoate => isoleucine (module M00019, complete in this genome)]
1. Pyruvate <=> (S)-2-Acetolactate. (S)-2-Acetolactate + CO2 <=> 2 Pyruvate (R00226, EC 2.2.1.6). Catalysed by acetolactate synthase I/II/III large subunit: alsS (LV478_03950), ilvB (LV478_05170); acetolactate synthase I/III small subunit: ilvN (LV478_05165).
2. (S)-2-Acetolactate <=> 3-Hydroxy-3-methyl-2-oxobutanoic acid (R05071, EC 1.1.1.86). Catalysed by ketol-acid reductoisomerase: ilvC (LV478_05160).
3. 3-Hydroxy-3-methyl-2-oxobutanoic acid <=> (R)-2,3-Dihydroxy-3-methylbutanoate. (R)-2,3-Dihydroxy-3-methylbutanoate + NADP+ <=> 3-Hydroxy-3-methyl-2-oxobutanoic acid + NADPH + H+ (R04440, EC 1.1.1.86). Catalysed by ketol-acid reductoisomerase: ilvC.
* Alternative to steps 2-3: (S)-2-Acetolactate => (R)-2,3-Dihydroxy-3-methylbutanoate. (R)-2,3-Dihydroxy-3-methylbutanoate + NADP+ <=> (S)-2-Acetolactate + NADPH + H+ (R04439, EC 1.1.1.86). Catalysed by ketol-acid reductoisomerase: ilvC.
4. (R)-2,3-Dihydroxy-3-methylbutanoate <=> 3-Methyl-2-oxobutanoic acid. (R)-2,3-Dihydroxy-3-methylbutanoate <=> 3-Methyl-2-oxobutanoic acid + H2O (R04441, EC 4.2.1.9). Catalysed by dihydroxy-acid dehydratase: ilvD (LV478_07070).
5. 3-Methyl-2-oxobutanoic acid <=> L-Valine. L-Valine + 2-Oxoglutarate <=> 3-Methyl-2-oxobutanoic acid + L-Glutamate (R01214, EC 2.6.1.42). Catalysed by branched-chain amino acid aminotransferase: LV478_06480.
6. New starting compound: 2-Oxobutanoate <=> (S)-2-Aceto-2-hydroxybutanoate. Pyruvate + 2-Oxobutanoate <=> (S)-2-Aceto-2-hydroxybutanoate + CO2 (R08648, EC 2.2.1.6). Catalysed by acetolactate synthase I/II/III large subunit: alsS, ilvB; acetolactate synthase I/III small subunit: ilvN.
7. (S)-2-Aceto-2-hydroxybutanoate <=> (R)-3-Hydroxy-3-methyl-2-oxopentanoate (R05069, EC 1.1.1.86). Catalysed by ketol-acid reductoisomerase: ilvC.
8. (R)-3-Hydroxy-3-methyl-2-oxopentanoate <=> (R)-2,3-Dihydroxy-3-methylpentanoate. (R)-2,3-Dihydroxy-3-methylpentanoate + NADP+ <=> (R)-3-Hydroxy-3-methyl-2-oxopentanoate + NADPH + H+ (R05068, EC 1.1.1.86). Catalysed by ketol-acid reductoisomerase: ilvC.
9. (R)-2,3-Dihydroxy-3-methylpentanoate <=> (S)-3-Methyl-2-oxopentanoic acid. (R)-2,3-Dihydroxy-3-methylpentanoate <=> (S)-3-Methyl-2-oxopentanoic acid + H2O (R05070, EC 4.2.1.9). Catalysed by dihydroxy-acid dehydratase: ilvD.
10. (S)-3-Methyl-2-oxopentanoic acid <=> L-Isoleucine. L-Isoleucine + 2-Oxoglutarate <=> (S)-3-Methyl-2-oxopentanoic acid + L-Glutamate (R02199, EC 2.6.1.42). Catalysed by branched-chain amino acid aminotransferase: LV478_06480.

[Histidine biosynthesis, PRPP => histidine (module M00026, complete in this genome)]
1. 5-Phospho-alpha-D-ribose 1-diphosphate <=> 1-(5-Phospho-D-ribosyl)-ATP. 1-(5-Phospho-D-ribosyl)-ATP + Diphosphate <=> ATP + 5-Phospho-alpha-D-ribose 1-diphosphate (R01071, EC 2.4.2.17). Catalysed by ATP phosphoribosyltransferase: hisG (LV478_03520); ATP phosphoribosyltransferase regulatory subunit: LV478_08140.
2. 1-(5-Phospho-D-ribosyl)-ATP <=> Phosphoribosyl-AMP. 1-(5-Phospho-D-ribosyl)-ATP + H2O <=> Phosphoribosyl-AMP + Diphosphate (R04035, EC 3.6.1.31). Catalysed by phosphoribosyl-ATP pyrophosphohydrolase: LV478_03240.
3. Phosphoribosyl-AMP <=> 5-(5-Phospho-D-ribosylaminoformimino)-1-(5-phosphoribosyl)-imidazole-4-carboxamide. Phosphoribosyl-AMP + H2O <=> 5-(5-Phospho-D-ribosylaminoformimino)-1-(5-phosphoribosyl)-imidazole-4-carboxamide (R04037, EC 3.5.4.19). Catalysed by phosphoribosyl-AMP cyclohydrolase: hisI (LV478_15735).
4. 5-(5-Phospho-D-ribosylaminoformimino)-1-(5-phosphoribosyl)-imidazole-4-carboxamide <=> N-(5'-Phospho-D-1'-ribulosylformimino)-5-amino-1-(5''-phospho-D-ribosyl)-4-imidazolecarboxamide (R04640, EC 5.3.1.16). Catalysed by phosphoribosylformimino-5-aminoimidazole carboxamide ribotide isomerase: hisA (LV478_03230).
5. N-(5'-Phospho-D-1'-ribulosylformimino)-5-amino-1-(5''-phospho-D-ribosyl)-4-imidazolecarboxamide <=> D-erythro-1-(Imidazol-4-yl)glycerol 3-phosphate. N-(5'-Phospho-D-1'-ribulosylformimino)-5-amino-1-(5''-phospho-D-ribosyl)-4-imidazolecarboxamide + L-Glutamine <=> D-erythro-1-(Imidazol-4-yl)glycerol 3-phosphate + 1-(5'-Phosphoribosyl)-5-amino-4-imidazolecarboxamide + L-Glutamate (R04558, EC 4.3.2.10). Catalysed by imidazole glycerol-phosphate synthase subunit HisF: hisF (LV478_03235); imidazole glycerol-phosphate synthase subunit HisH: hisH (LV478_03225).
6. D-erythro-1-(Imidazol-4-yl)glycerol 3-phosphate <=> 3-(Imidazol-4-yl)-2-oxopropyl phosphate. D-erythro-1-(Imidazol-4-yl)glycerol 3-phosphate <=> 3-(Imidazol-4-yl)-2-oxopropyl phosphate + H2O (R03457, EC 4.2.1.19). Catalysed by imidazoleglycerol-phosphate dehydratase: hisB (LV478_03215).
7. 3-(Imidazol-4-yl)-2-oxopropyl phosphate <=> L-Histidinol phosphate. L-Histidinol phosphate + 2-Oxoglutarate <=> 3-(Imidazol-4-yl)-2-oxopropyl phosphate + L-Glutamate (R03243, EC 2.6.1.9). Catalysed by histidinol-phosphate aminotransferase: hisC (LV478_06785).
8. L-Histidinol phosphate <=> L-Histidinol. L-Histidinol phosphate + H2O <=> L-Histidinol + Orthophosphate (R03013, EC 3.1.3.15). Catalysed by histidinol-phosphatase: LV478_16265.
9. L-Histidinol <=> L-Histidinal. L-Histidinol + NAD+ <=> L-Histidinal + NADH + H+ (R03012, EC 1.1.1.23). Catalysed by histidinol dehydrogenase: hisD (LV478_03525).
10. L-Histidinal <=> L-Histidine. L-Histidinal + H2O + NAD+ <=> L-Histidine + NADH + H+ (R01163, EC 1.1.1.23). Catalysed by histidinol dehydrogenase: hisD.

[Shikimate pathway, phosphoenolpyruvate + erythrose-4P => chorismate (module M00022, complete in this genome)]
1. Phosphoenolpyruvate + D-Erythrose 4-phosphate <=> 2-Dehydro-3-deoxy-D-arabino-heptonate 7-phosphate. Phosphoenolpyruvate + D-Erythrose 4-phosphate + H2O <=> 2-Dehydro-3-deoxy-D-arabino-heptonate 7-phosphate + Orthophosphate (R01826, EC 2.5.1.54). Catalysed by 3-deoxy-7-phosphoheptulonate synthase: LV478_08320.
2. 2-Dehydro-3-deoxy-D-arabino-heptonate 7-phosphate <=> 3-Dehydroquinate. 2-Dehydro-3-deoxy-D-arabino-heptonate 7-phosphate <=> 3-Dehydroquinate + Orthophosphate (R03083, EC 4.2.3.4). Catalysed by shikimate kinase / 3-dehydroquinate synthase: aroB (LV478_08410).
3. 3-Dehydroquinate <=> 3-Dehydroshikimate. 3-Dehydroquinate <=> 3-Dehydroshikimate + H2O (R03084, EC 4.2.1.10). Catalysed by 3-dehydroquinate dehydratase II: aroQ (LV478_06080).
4. 3-Dehydroshikimate <=> Shikimate. Shikimate + NADP+ <=> 3-Dehydroshikimate + NADPH + H+ (R02413, EC 1.1.1.25). Catalysed by shikimate dehydrogenase: LV478_10335.
5. Shikimate <=> Shikimate 3-phosphate. ATP + Shikimate <=> ADP + Shikimate 3-phosphate (R02412, EC 2.7.1.71). Catalysed by shikimate kinase / 3-dehydroquinate synthase: aroB.
6. Shikimate 3-phosphate <=> 5-O-(1-Carboxyvinyl)-3-phosphoshikimate. Phosphoenolpyruvate + Shikimate 3-phosphate <=> Orthophosphate + 5-O-(1-Carboxyvinyl)-3-phosphoshikimate (R03460, EC 2.5.1.19). Catalysed by 3-phosphoshikimate 1-carboxyvinyltransferase: aroA (LV478_18170).
7. 5-O-(1-Carboxyvinyl)-3-phosphoshikimate <=> Chorismate. 5-O-(1-Carboxyvinyl)-3-phosphoshikimate <=> Chorismate + Orthophosphate (R01714, EC 4.2.3.5). Catalysed by chorismate synthase: aroC (LV478_15880).

[Tryptophan biosynthesis, chorismate => tryptophan (module M00023, complete in this genome)]
1. Chorismate <=> Anthranilate. Chorismate + Ammonia <=> Anthranilate + Pyruvate + H2O (R00985, EC 4.1.3.27). Catalysed by anthranilate synthase component I: trpE (LV478_15100); anthranilate synthase component II: LV478_15105. Alternatively: Chorismate + L-Glutamine <=> Anthranilate + Pyruvate + L-Glutamate (R00986, EC 4.1.3.27). Catalysed by anthranilate synthase component I: trpE; anthranilate synthase component II: LV478_15105.
2. Anthranilate <=> N-(5-Phospho-D-ribosyl)anthranilate. N-(5-Phospho-D-ribosyl)anthranilate + Diphosphate <=> Anthranilate + 5-Phospho-alpha-D-ribose 1-diphosphate (R01073, EC 2.4.2.18). Catalysed by anthranilate phosphoribosyltransferase: trpD (LV478_15110).
3. N-(5-Phospho-D-ribosyl)anthranilate <=> 1-(2-Carboxyphenylamino)-1-deoxy-D-ribulose 5-phosphate (R03509, EC 5.3.1.24). Catalysed by phosphoribosylanthranilate isomerase: LV478_06005.
4. 1-(2-Carboxyphenylamino)-1-deoxy-D-ribulose 5-phosphate <=> Indoleglycerol phosphate. 1-(2-Carboxyphenylamino)-1-deoxy-D-ribulose 5-phosphate <=> Indoleglycerol phosphate + CO2 + H2O (R03508, EC 4.1.1.48). Catalysed by indole-3-glycerol phosphate synthase: trpC (LV478_15115).
5. Indoleglycerol phosphate <=> L-Tryptophan. L-Serine + Indoleglycerol phosphate <=> L-Tryptophan + D-Glyceraldehyde 3-phosphate + H2O (R02722, EC 4.2.1.20). Catalysed by tryptophan synthase alpha chain: trpA (LV478_05795); tryptophan synthase beta chain: trpB (LV478_05800).

[Threonine biosynthesis, aspartate => homoserine => threonine (module M00018, complete in this genome)]
1. L-Aspartate <=> 4-Phospho-L-aspartate. ATP + L-Aspartate <=> ADP + 4-Phospho-L-aspartate (R00480, EC 2.7.2.4). Catalysed by aspartate kinase: LV478_16095.
2. 4-Phospho-L-aspartate <=> L-Aspartate 4-semialdehyde. L-Aspartate 4-semialdehyde + Orthophosphate + NADP+ <=> 4-Phospho-L-aspartate + NADPH + H+ (R02291, EC 1.2.1.11). Catalysed by aspartate-semialdehyde dehydrogenase: LV478_06320.
3. L-Aspartate 4-semialdehyde <=> L-Homoserine. L-Homoserine + NAD+ <=> L-Aspartate 4-semialdehyde + NADH + H+ (R01773, EC 1.1.1.3). Catalysed by homoserine dehydrogenase: LV478_03610. Alternatively: L-Homoserine + NADP+ <=> L-Aspartate 4-semialdehyde + NADPH + H+ (R01775, EC 1.1.1.3). Catalysed by homoserine dehydrogenase: LV478_03610.
4. L-Homoserine <=> O-Phospho-L-homoserine. ATP + L-Homoserine <=> ADP + O-Phospho-L-homoserine (R01771, EC 2.7.1.39). Catalysed by homoserine kinase type II: LV478_17290.
5. O-Phospho-L-homoserine <=> L-Threonine. O-Phospho-L-homoserine + H2O <=> L-Threonine + Orthophosphate (R01466, EC 4.2.3.1). Catalysed by threonine synthase: thrC (LV478_08790).

[Leucine biosynthesis, 2-oxoisovalerate => 2-oxoisocaproate (module M00432, complete in this genome)]
1. 3-Methyl-2-oxobutanoic acid + Acetyl-CoA <=> alpha-Isopropylmalate. alpha-Isopropylmalate + CoA <=> Acetyl-CoA + 3-Methyl-2-oxobutanoic acid + H2O (R01213, EC 2.3.3.13). Catalysed by 2-isopropylmalate synthase: LV478_07770.
2. alpha-Isopropylmalate <=> (2R,3S)-3-Isopropylmalate. alpha-Isopropylmalate <=> 2-Isopropylmaleate + H2O (R03968, EC 4.2.1.33). Catalysed by 3-isopropylmalate/(R)-2-methylmalate dehydratase large subunit: leuC (LV478_17230); 3-isopropylmalate/(R)-2-methylmalate dehydratase small subunit: leuD (LV478_17225). Then: (2R,3S)-3-Isopropylmalate <=> 2-Isopropylmaleate + H2O (R04001, EC 4.2.1.33). Catalysed by 3-isopropylmalate/(R)-2-methylmalate dehydratase large subunit: leuC; 3-isopropylmalate/(R)-2-methylmalate dehydratase small subunit: leuD.
3. (2R,3S)-3-Isopropylmalate => 4-Methyl-2-oxopentanoate. (2R,3S)-3-Isopropylmalate + NAD+ <=> (2S)-2-Isopropyl-3-oxosuccinate + NADH + H+ (R04426, EC 1.1.1.85). Catalysed by 3-isopropylmalate dehydrogenase: leuB (LV478_17220). Then: 4-Methyl-2-oxopentanoate + CO2 <=> (2S)-2-Isopropyl-3-oxosuccinate (R01652). Non-enzymatic.

[dTDP-L-Rha biosynthesis, Glc-1P => dTDP-L-Rha (module M00793, complete in this genome)]
1. D-Glucose 1-phosphate <=> dTDP-glucose. dTTP + D-Glucose 1-phosphate <=> Diphosphate + dTDP-glucose (R02328, EC 2.7.7.24). Catalysed by glucose-1-phosphate thymidylyltransferase: rfbA (LV478_04650), rfbA (LV478_10080).
2. dTDP-glucose <=> dTDP-4-oxo-6-deoxy-D-glucose. dTDP-glucose <=> dTDP-4-oxo-6-deoxy-D-glucose + H2O (R06513, EC 4.2.1.46). Catalysed by dTDP-glucose 4,6-dehydratase: rfbB (LV478_04645), rfbB (LV478_10075).
3. dTDP-4-oxo-6-deoxy-D-glucose <=> dTDP-4-dehydro-beta-L-rhamnose (R06514, EC 5.1.3.13). Catalysed by dTDP-4-dehydrorhamnose 3,5-epimerase: rfbC (LV478_09980).
4. dTDP-4-dehydro-beta-L-rhamnose <=> dTDP-L-rhamnose. dTDP-L-rhamnose + NADP+ <=> dTDP-4-dehydro-beta-L-rhamnose + NADPH + H+ (R02777, EC 1.1.1.133). Catalysed by dTDP-4-dehydrorhamnose reductase: rfbD (LV478_09975).

[Cysteine biosynthesis, serine => cysteine (module M00021, complete in this genome)]
1. L-Serine <=> O-Acetyl-L-serine. L-Serine + Acetyl-CoA <=> O-Acetyl-L-serine + CoA (R00586, EC 2.3.1.30). Catalysed by serine O-acetyltransferase: cysE (LV478_07740).
2. O-Acetyl-L-serine + Hydrogen sulfide <=> L-Cysteine. O-Acetyl-L-serine + Hydrogen sulfide <=> L-Cysteine + Acetate (R00897, EC 2.5.1.47). Catalysed by cysteine synthase: cysK (LV478_03320), LV478_03995.

[Riboflavin biosynthesis, plants and bacteria, GTP => riboflavin/FMN/FAD (module M00125, partly present)]
1. GTP <=> 2,5-Diamino-6-(5-phospho-D-ribosylamino)pyrimidin-4(3H)-one. GTP + 4 H2O <=> Formate + 2,5-Diamino-6-(5-phospho-D-ribosylamino)pyrimidin-4(3H)-one + 2 Orthophosphate (R00425, EC 3.5.4.25). Catalysed by 3,4-dihydroxy 2-butanone 4-phosphate synthase / GTP cyclohydrolase II: ribB (LV478_05400).
2. 2,5-Diamino-6-(5-phospho-D-ribosylamino)pyrimidin-4(3H)-one <=> 5-Amino-6-(5'-phosphoribosylamino)uracil. 2,5-Diamino-6-(5-phospho-D-ribosylamino)pyrimidin-4(3H)-one + H2O <=> 5-Amino-6-(5'-phosphoribosylamino)uracil + Ammonia (R03459, EC 3.5.4.26). Catalysed by diaminohydroxyphosphoribosylaminopyrimidine deaminase / 5-amino-6-(5-phosphoribosylamino)uracil reductase: ribD (LV478_05390).
3. 5-Amino-6-(5'-phosphoribosylamino)uracil <=> 5-Amino-6-(5'-phospho-D-ribitylamino)uracil. 5-Amino-6-(5'-phospho-D-ribitylamino)uracil + NADP+ <=> 5-Amino-6-(5'-phosphoribosylamino)uracil + NADPH + H+ (R03458, EC 1.1.1.193). Catalysed by diaminohydroxyphosphoribosylaminopyrimidine deaminase / 5-amino-6-(5-phosphoribosylamino)uracil reductase: ribD.
4. 5-Amino-6-(5'-phospho-D-ribitylamino)uracil <=> 5-Amino-6-(1-D-ribitylamino)uracil. Reaction R07280. No gene is listed for this step.
5. New starting compound: D-Ribulose 5-phosphate <=> L-3,4-Dihydroxybutan-2-one 4-phosphate. D-Ribulose 5-phosphate <=> L-3,4-Dihydroxybutan-2-one 4-phosphate + Formate (R07281, EC 4.1.99.12). Catalysed by 3,4-dihydroxy 2-butanone 4-phosphate synthase / GTP cyclohydrolase II: ribB.
6. 5-Amino-6-(1-D-ribitylamino)uracil + L-3,4-Dihydroxybutan-2-one 4-phosphate <=> 6,7-Dimethyl-8-(D-ribityl)lumazine. 5-Amino-6-(1-D-ribitylamino)uracil + L-3,4-Dihydroxybutan-2-one 4-phosphate <=> 6,7-Dimethyl-8-(D-ribityl)lumazine + 2 H2O + Orthophosphate (R04457, EC 2.5.1.78). Catalysed by 6,7-dimethyl-8-ribityllumazine synthase: ribH (LV478_05405).
7. 6,7-Dimethyl-8-(D-ribityl)lumazine <=> Riboflavin. 2 6,7-Dimethyl-8-(D-ribityl)lumazine <=> Riboflavin + 5-Amino-6-(1-D-ribitylamino)uracil (R00066, EC 2.5.1.9). Catalysed by riboflavin synthase: LV478_05395.
8. Riboflavin <=> FMN. ATP + Riboflavin <=> ADP + FMN (R00549, EC 2.7.1.26). Catalysed by riboflavin kinase / FMN adenylyltransferase: LV478_03370.
9. FMN <=> FAD. ATP + FMN <=> Diphosphate + FAD (R00161, EC 2.7.7.2). Catalysed by riboflavin kinase / FMN adenylyltransferase: LV478_03370.

[Heme biosynthesis, plants and bacteria, glutamate => heme (module M00121, partly present)]
1. L-Glutamate <=> L-Glutamyl-tRNA(Glu). tRNA(Glu) + L-Glutamate + ATP <=> L-Glutamyl-tRNA(Glu) + Diphosphate + AMP (R05578, EC 6.1.1.17). Catalysed by glutamyl-tRNA synthetase: gltX (LV478_03270), gltX (LV478_08335).
2. L-Glutamyl-tRNA(Glu) <=> (S)-4-Amino-5-oxopentanoate. Reaction R04109. No gene is listed for this step.
3. (S)-4-Amino-5-oxopentanoate <=> 5-Aminolevulinate. Reaction R02272. No gene is listed for this step.
4. 5-Aminolevulinate <=> Porphobilinogen. 2 5-Aminolevulinate <=> Porphobilinogen + 2 H2O (R00036, EC 4.2.1.24). Catalysed by porphobilinogen synthase: hemB (LV478_15915).
5. Porphobilinogen <=> Hydroxymethylbilane. 4 Porphobilinogen + H2O <=> Hydroxymethylbilane + 4 Ammonia (R00084, EC 2.5.1.61). Catalysed by hydroxymethylbilane synthase: hemC (LV478_08840).
6. Hydroxymethylbilane <=> Uroporphyrinogen III. Hydroxymethylbilane <=> Uroporphyrinogen III + H2O (R03165, EC 4.2.1.75). Catalysed by uroporphyrinogen-III synthase: LV478_08845.
7. Uroporphyrinogen III <=> Coproporphyrinogen III. Uroporphyrinogen III <=> Coproporphyrinogen III + 4 CO2 (R03197, EC 4.1.1.37). Catalysed by uroporphyrinogen decarboxylase: hemE (LV478_05600).
8. Coproporphyrinogen III <=> Protoporphyrinogen IX. Coproporphyrinogen III + Oxygen <=> Protoporphyrinogen IX + 2 CO2 + 2 H2O (R03220, EC 1.3.3.3). Catalysed by coproporphyrinogen III oxidase: hemF (LV478_08885). Alternatively: Coproporphyrinogen III + 2 S-Adenosyl-L-methionine <=> Protoporphyrinogen IX + 2 CO2 + 2 L-Methionine + 2 5'-Deoxyadenosine (R06895, EC 1.3.98.3). Catalysed by oxygen-independent coproporphyrinogen III oxidase: hemN (LV478_05645).
9. Protoporphyrinogen IX => Protoporphyrin. Protoporphyrinogen IX + 3 Acceptor <=> Protoporphyrin + 3 Reduced acceptor (R12605, EC 1.3.99.-). Catalysed by protoporphyrinogen IX oxidase: hemJ (LV478_05590).
10. Protoporphyrin <=> Heme. Protoporphyrin + Fe2+ <=> Heme + 2 H+ (R00310, EC 4.98.1.1). Catalysed by protoporphyrin/coproporphyrin ferrochelatase: hemH (LV478_06030).

[C5 isoprenoid biosynthesis, non-mevalonate pathway (module M00096, partly present)]
1. D-Glyceraldehyde 3-phosphate + Pyruvate <=> 1-Deoxy-D-xylulose 5-phosphate. Pyruvate + D-Glyceraldehyde 3-phosphate <=> 1-Deoxy-D-xylulose 5-phosphate + CO2 (R05636, EC 2.2.1.7). Catalysed by 1-deoxy-D-xylulose-5-phosphate synthase: dxs (LV478_04055), dxs (LV478_15640).
2. 1-Deoxy-D-xylulose 5-phosphate <=> 2-C-Methyl-D-erythritol 4-phosphate. 2-C-Methyl-D-erythritol 4-phosphate + NADP+ <=> 1-Deoxy-D-xylulose 5-phosphate + NADPH + H+ (R05688, EC 1.1.1.267). Catalysed by 1-deoxy-D-xylulose-5-phosphate reductoisomerase: dxr (LV478_08550).
3. 2-C-Methyl-D-erythritol 4-phosphate <=> 4-(Cytidine 5'-diphospho)-2-C-methyl-D-erythritol. 2-C-Methyl-D-erythritol 4-phosphate + CTP <=> 4-(Cytidine 5'-diphospho)-2-C-methyl-D-erythritol + Diphosphate (R05633, EC 2.7.7.60). Catalysed by 2-C-methyl-D-erythritol 4-phosphate cytidylyltransferase / 2-C-methyl-D-erythritol 2,4-cyclodiphosphate synthase: ispF (LV478_08075).
4. 4-(Cytidine 5'-diphospho)-2-C-methyl-D-erythritol <=> 2-Phospho-4-(cytidine 5'-diphospho)-2-C-methyl-D-erythritol. 4-(Cytidine 5'-diphospho)-2-C-methyl-D-erythritol + ATP <=> 2-Phospho-4-(cytidine 5'-diphospho)-2-C-methyl-D-erythritol + ADP (R05634, EC 2.7.1.148). Catalysed by 4-diphosphocytidyl-2-C-methyl-D-erythritol kinase: LV478_04025.
5. 2-Phospho-4-(cytidine 5'-diphospho)-2-C-methyl-D-erythritol <=> 2-C-Methyl-D-erythritol 2,4-cyclodiphosphate. 2-Phospho-4-(cytidine 5'-diphospho)-2-C-methyl-D-erythritol <=> 2-C-Methyl-D-erythritol 2,4-cyclodiphosphate + CMP (R05637, EC 4.6.1.12). Catalysed by 2-C-methyl-D-erythritol 4-phosphate cytidylyltransferase / 2-C-methyl-D-erythritol 2,4-cyclodiphosphate synthase: ispF.
6. 2-C-Methyl-D-erythritol 2,4-cyclodiphosphate <=> 1-Hydroxy-2-methyl-2-butenyl 4-diphosphate. 2-C-Methyl-D-erythritol 2,4-cyclodiphosphate + 2 Reduced ferredoxin <=> 1-Hydroxy-2-methyl-2-butenyl 4-diphosphate + H2O + 2 Oxidized ferredoxin (R08689, EC 1.17.7.1). Catalysed by (E)-4-hydroxy-3-methylbut-2-enyl-diphosphate synthase: ispG (LV478_16080). Alternatively: 1-Hydroxy-2-methyl-2-butenyl 4-diphosphate + H2O + Oxidized flavodoxin <=> 2-C-Methyl-D-erythritol 2,4-cyclodiphosphate + Reduced flavodoxin (R10859, EC 1.17.7.3). Catalysed by (E)-4-hydroxy-3-methylbut-2-enyl-diphosphate synthase: ispG.
7. 1-Hydroxy-2-methyl-2-butenyl 4-diphosphate <=> Isopentenyl diphosphate. 1-Hydroxy-2-methyl-2-butenyl 4-diphosphate + 2 Reduced ferredoxin + 2 H+ <=> Isopentenyl diphosphate + 2 Oxidized ferredoxin + H2O (R05884, EC 1.17.7.4). Catalysed by 4-hydroxy-3-methylbut-2-en-1-yl diphosphate reductase: ispH (LV478_17295).
8. Isopentenyl diphosphate <=> Dimethylallyl diphosphate. Reaction R01123. No gene is listed for this step.

[Lysine biosynthesis, DAP aminotransferase pathway, aspartate => lysine (module M00527, partly present)]
1. L-Aspartate <=> 4-Phospho-L-aspartate. Reaction R00480 (LV478_16095), as in step 1 of module M00018.
2. 4-Phospho-L-aspartate <=> L-Aspartate 4-semialdehyde. Reaction R02291 (LV478_06320), as in step 2 of module M00018.
3. L-Aspartate 4-semialdehyde <=> (2S,4S)-4-Hydroxy-2,3,4,5-tetrahydrodipicolinate. L-Aspartate 4-semialdehyde + Pyruvate <=> (2S,4S)-4-Hydroxy-2,3,4,5-tetrahydrodipicolinate + H2O (R10147, EC 4.3.3.7). Catalysed by 4-hydroxy-tetrahydrodipicolinate synthase: dapA (LV478_16245).
4. (2S,4S)-4-Hydroxy-2,3,4,5-tetrahydrodipicolinate <=> 2,3,4,5-Tetrahydrodipicolinate. 2,3,4,5-Tetrahydrodipicolinate + NAD+ + H2O <=> (2S,4S)-4-Hydroxy-2,3,4,5-tetrahydrodipicolinate + NADH + H+ (R04198, EC 1.17.1.8). Catalysed by 4-hydroxy-tetrahydrodipicolinate reductase: dapB (LV478_05720). Alternatively: 2,3,4,5-Tetrahydrodipicolinate + NADP+ + H2O <=> (2S,4S)-4-Hydroxy-2,3,4,5-tetrahydrodipicolinate + NADPH + H+ (R04199, EC 1.17.1.8). Catalysed by 4-hydroxy-tetrahydrodipicolinate reductase: dapB.
5. 2,3,4,5-Tetrahydrodipicolinate <=> LL-2,6-Diaminoheptanedioate. Reaction R07613. No gene is listed for this step.
6. LL-2,6-Diaminoheptanedioate <=> meso-2,6-Diaminoheptanedioate (R02735, EC 5.1.1.7). Catalysed by diaminopimelate epimerase: dapF (LV478_07940).
7. meso-2,6-Diaminoheptanedioate <=> L-Lysine. meso-2,6-Diaminoheptanedioate <=> L-Lysine + CO2 (R00451, EC 4.1.1.20). Catalysed by diaminopimelate decarboxylase: lysA (LV478_10310).

[Siroheme biosynthesis, glutamyl-tRNA => siroheme (module M00846, partly present)]
1. L-Glutamyl-tRNA(Glu) <=> (S)-4-Amino-5-oxopentanoate. Reaction R04109. No gene is listed for this step.
2. (S)-4-Amino-5-oxopentanoate <=> 5-Aminolevulinate. Reaction R02272. No gene is listed for this step.
3. 5-Aminolevulinate <=> Porphobilinogen. Reaction R00036 (hemB), as in step 4 of module M00121.
4. Porphobilinogen <=> Hydroxymethylbilane. Reaction R00084 (hemC), as in step 5 of module M00121.
5. Hydroxymethylbilane <=> Uroporphyrinogen III. Reaction R03165 (LV478_08845), as in step 6 of module M00121.
6. Uroporphyrinogen III <=> Precorrin 2. 2 S-Adenosyl-L-methionine + Uroporphyrinogen III <=> 2 S-Adenosyl-L-homocysteine + Precorrin 2 (R03194, EC 2.1.1.107). Catalysed by uroporphyrin-III C-methyltransferase / precorrin-2 dehydrogenase / sirohydrochlorin ferrochelatase: cysG (LV478_04565).
7. Precorrin 2 <=> Sirohydrochlorin. Precorrin 2 + NAD+ <=> Sirohydrochlorin + NADH + H+ (R03947, EC 1.3.1.76). Catalysed by uroporphyrin-III C-methyltransferase / precorrin-2 dehydrogenase / sirohydrochlorin ferrochelatase: cysG.
8. Sirohydrochlorin <=> Siroheme. Siroheme + 2 H+ <=> Fe2+ + Sirohydrochlorin (R02864, EC 4.99.1.4). Catalysed by uroporphyrin-III C-methyltransferase / precorrin-2 dehydrogenase / sirohydrochlorin ferrochelatase: cysG.

[Ubiquinone biosynthesis, prokaryotes, chorismate (+ polyprenyl-PP) => ubiquinol (module M00117, partly present)]
1. Chorismate <=> 4-Hydroxybenzoate. Reaction R01302. No gene is listed for this step.
2. 4-Hydroxybenzoate + all-trans-Polyprenyl diphosphate <=> 4-Hydroxy-3-polyprenylbenzoate. all-trans-Polyprenyl diphosphate + 4-Hydroxybenzoate <=> 4-Hydroxy-3-polyprenylbenzoate + Diphosphate (R05000, EC 2.5.1.39). Catalysed by 4-hydroxybenzoate polyprenyltransferase: ubiA (LV478_15780).
3. 4-Hydroxy-3-polyprenylbenzoate <=> 2-Polyprenylphenol. Reaction R04985. No gene is listed for this step.
4. 2-Polyprenylphenol <=> 2-Polyprenyl-6-hydroxyphenol. Reaction R08768. No gene is listed for this step.
5. 2-Polyprenyl-6-hydroxyphenol <=> 2-Polyprenyl-6-methoxyphenol. 2-Polyprenyl-6-hydroxyphenol + S-Adenosyl-L-methionine <=> 2-Polyprenyl-6-methoxyphenol + S-Adenosyl-L-homocysteine (R08769, EC 2.1.1.222). Catalysed by 2-polyprenyl-6-hydroxyphenyl methylase / 3-demethylubiquinone-9 3-methyltransferase: ubiG (LV478_16100).
6. 2-Polyprenyl-6-methoxyphenol <=> 2-Methoxy-6-all-trans-polyprenyl-1,4-benzoquinol. 2-Polyprenyl-6-methoxyphenol + Oxygen <=> 2-Methoxy-6-all-trans-polyprenyl-1,4-benzoquinol + H2O (R12658, EC 1.14.13.-). Catalysed by 2-octaprenyl-6-methoxyphenol hydroxylase: LV478_07735.
7. 2-Methoxy-6-all-trans-polyprenyl-1,4-benzoquinol <=> 5-Methoxy-2-methyl-3-(all-trans-polyprenyl)benzene-1,4-diol. S-Adenosyl-L-methionine + 2-Methoxy-6-all-trans-polyprenyl-1,4-benzoquinol <=> S-Adenosyl-L-homocysteine + 5-Methoxy-2-methyl-3-(all-trans-polyprenyl)benzene-1,4-diol (R09737, EC 2.1.1.201). Catalysed by demethylmenaquinone methyltransferase / 2-methoxy-6-polyprenyl-1,4-benzoquinol methylase: LV478_10230.
8. 5-Methoxy-2-methyl-3-(all-trans-polyprenyl)benzene-1,4-diol <=> 3-Demethylubiquinol. Reaction R12067. No gene is listed for this step.
9. 3-Demethylubiquinol <=> Ubiquinol. S-Adenosyl-L-methionine + 3-Demethylubiquinol <=> S-Adenosyl-L-homocysteine + Ubiquinol (R12657, EC 2.1.1.64). Catalysed by 2-polyprenyl-6-hydroxyphenyl methylase / 3-demethylubiquinone-9 3-methyltransferase: ubiG.

[Trehalose biosynthesis, D-glucose-1P => trehalose (module M00565, partly present)]
1. D-Glucose 1-phosphate <=> ADP-glucose. Reaction R00948. No gene is listed for this step.
2. ADP-glucose <=> Amylose. ADP-glucose + Amylose <=> ADP + Amylose (R02421, EC 2.4.1.21). Catalysed by starch synthase: glgA (LV478_12600).
3. Amylose <=> Starch (R02110, EC 2.4.1.18). Catalysed by 1,4-alpha-glucan branching enzyme: glgB (LV478_12605).
4. Starch <=> Maltodextrin. Starch + n H2O <=> (n+1) Maltodextrin (R11261, EC 3.2.1.68). Catalysed by isoamylase: glgX (LV478_12610).
5. Maltodextrin <=> 1-alpha-D-[(1->4)-alpha-D-Glucosyl](n-1)-alpha-D-glucopyranoside (R01824, EC 5.4.99.15). Catalysed by (1->4)-alpha-D-glucan 1-alpha-D-glucosylmutase: treY (LV478_12625).
6. 1-alpha-D-[(1->4)-alpha-D-Glucosyl](n-1)-alpha-D-glucopyranoside <=> alpha,alpha-Trehalose. 1-alpha-D-[(1->4)-alpha-D-Glucosyl](n-1)-alpha-D-glucopyranoside + H2O <=> alpha,alpha-Trehalose + Maltodextrin (R11256, EC 3.2.1.141). Catalysed by maltooligosyltrehalose trehalohydrolase: treZ (LV478_12615).

[Ornithine-ammonia cycle (module M00978, partly present)]
1. Ammonia <=> L-Glutamine. ATP + L-Glutamate + Ammonia <=> ADP + Orthophosphate + L-Glutamine (R00253, EC 6.3.1.2). Catalysed by glutamine synthetase: glnA (LV478_07005), LV478_11200.
2. L-Glutamine <=> Carbamoyl phosphate. 2 ATP + L-Glutamine + HCO3- + H2O <=> 2 ADP + Orthophosphate + L-Glutamate + Carbamoyl phosphate (R00575, EC 6.3.5.5). Catalysed by carbamoyl-phosphate synthase large subunit: carB (LV478_17635); carbamoyl-phosphate synthase small subunit: carA (LV478_17630).
3. Carbamoyl phosphate <=> L-Citrulline. Carbamoyl phosphate + L-Ornithine <=> Orthophosphate + L-Citrulline (R01398, EC 2.1.3.3). Catalysed by ornithine carbamoyltransferase: argF (LV478_03410).
4. L-Citrulline <=> N-(L-Arginino)succinate. ATP + L-Citrulline + L-Aspartate <=> AMP + Diphosphate + N-(L-Arginino)succinate (R01954, EC 6.3.4.5). Catalysed by argininosuccinate synthase: LV478_15625.
5. N-(L-Arginino)succinate <=> L-Arginine. N-(L-Arginino)succinate <=> Fumarate + L-Arginine (R01086, EC 4.3.2.1). Catalysed by argininosuccinate lyase: argH (LV478_10325).
6. L-Arginine <=> CO2 + Ammonia. Reaction R13308. No gene is listed for this step.

[Pantothenate biosynthesis, valine/L-aspartate => pantothenate (module M00119, partly present)]
1. L-Valine <=> 3-Methyl-2-oxobutanoic acid. Reaction R01214 (LV478_06480), as in step 5 of module M00019.
2. 3-Methyl-2-oxobutanoic acid <=> 2-Dehydropantoate. 5,10-Methylenetetrahydrofolate + 3-Methyl-2-oxobutanoic acid + H2O <=> Tetrahydrofolate + 2-Dehydropantoate (R01226, EC 2.1.2.11). Catalysed by 3-methyl-2-oxobutanoate hydroxymethyltransferase: panB (LV478_04895).
3. 2-Dehydropantoate <=> (R)-Pantoate. (R)-Pantoate + NADP+ <=> 2-Dehydropantoate + NADPH + H+ (R02472, EC 1.1.1.169). Catalysed by 2-dehydropantoate 2-reductase: LV478_00355, LV478_01290.
4. New starting compound: L-Aspartate <=> beta-Alanine. Reaction R00489. No gene is listed for this step.
5. (R)-Pantoate + beta-Alanine <=> Pantothenate. ATP + (R)-Pantoate + beta-Alanine <=> AMP + Diphosphate + Pantothenate (R02473, EC 6.3.2.1). Catalysed by pantoate--beta-alanine ligase: panC (LV478_04555).

[Phenylalanine biosynthesis, chorismate => phenylpyruvate => phenylalanine (module M00024, partly present)]
1. Chorismate <=> Prephenate (R01715, EC 5.4.99.5). Catalysed by chorismate mutase: LV478_15525.
2. Prephenate <=> Phenylpyruvate. Prephenate <=> Phenylpyruvate + H2O + CO2 (R01373, EC 4.2.1.51). Catalysed by prephenate dehydratase: LV478_16250.
3. Phenylpyruvate <=> L-Phenylalanine. L-Phenylalanine + 2-Oxoglutarate <=> Phenylpyruvate + L-Glutamate (R00694, EC 2.6.1.1, 2.6.1.9). Catalysed by aspartate aminotransferase: LV478_09820, LV478_17355, LV478_17360; histidinol-phosphate aminotransferase: hisC.

[C10-C20 isoprenoid biosynthesis, bacteria (module M00364, partly present)]
1. Dimethylallyl diphosphate + Isopentenyl diphosphate <=> Geranyl diphosphate. Dimethylallyl diphosphate + Isopentenyl diphosphate <=> Diphosphate + Geranyl diphosphate (R01658, EC 2.5.1.1). Catalysed by farnesyl diphosphate synthase: LV478_15645.
2. Geranyl diphosphate + Isopentenyl diphosphate <=> trans,trans-Farnesyl diphosphate. Geranyl diphosphate + Isopentenyl diphosphate <=> Diphosphate + trans,trans-Farnesyl diphosphate (R02003, EC 2.5.1.10). Catalysed by farnesyl diphosphate synthase: LV478_15645.
3. trans,trans-Farnesyl diphosphate + Isopentenyl diphosphate <=> Geranylgeranyl diphosphate. Reaction R02061. No gene is listed for this step.

[Further reactions]
* Geranylgeranyl diphosphate <=> Prephytoene diphosphate. 2 Geranylgeranyl diphosphate <=> Diphosphate + Prephytoene diphosphate (R02065, EC 2.5.1.32). Catalysed by 15-cis-phytoene synthase: LV478_08470.
* Prephytoene diphosphate <=> 15-cis-Phytoene. Prephytoene diphosphate <=> Diphosphate + 15-cis-Phytoene (R04218, EC 2.5.1.32). Catalysed by 15-cis-phytoene synthase: LV478_08470.
* 2-Phosphoglycolate <=> Glycolate. 2-Phosphoglycolate + H2O <=> Glycolate + Orthophosphate (R01334, EC 3.1.3.18). Catalysed by phosphoglycolate phosphatase: LV478_09200, LV478_10265.
* Hydrogen peroxide <=> Oxygen. 2 Hydrogen peroxide <=> Oxygen + 2 H2O (R00009, EC 1.11.1.6). Catalysed by catalase: LV478_12335.
* Glycine <=> L-Serine. 5,10-Methylenetetrahydrofolate + Glycine + H2O <=> Tetrahydrofolate + L-Serine (R00945, EC 2.1.2.1). Catalysed by glycine hydroxymethyltransferase: LV478_15925.
* Glycine <=> Ammonia. Glycine + Tetrahydrofolate + NAD+ <=> 5,10-Methylenetetrahydrofolate + Ammonia + CO2 + NADH + H+ (R01221, EC 1.4.1.27). Catalysed by glycine cleavage system P protein (glycine dehydrogenase): gcvP (LV478_07900); dihydrolipoyl dehydrogenase: lpdA (LV478_06365), lpdA (LV478_15140); glycine cleavage system T protein (aminomethyltransferase): gcvT (LV478_07890); glycine cleavage system H protein: gcvH (LV478_07895).
* Demethylmenaquinol <=> Menaquinol. Demethylmenaquinol + S-Adenosyl-L-methionine <=> Menaquinol + S-Adenosyl-L-homocysteine (R09736, EC 2.1.1.163). Catalysed by demethylmenaquinone methyltransferase / 2-methoxy-6-polyprenyl-1,4-benzoquinol methylase: LV478_10230.
* D-Fructose 6-phosphate <=> D-Mannose 6-phosphate. D-Mannose 6-phosphate <=> D-Fructose 6-phosphate (R00772, EC 5.3.1.8). Catalysed by mannose-1-phosphate guanylyltransferase / mannose-6-phosphate isomerase: LV478_07500, LV478_10025.
* D-Mannose 6-phosphate <=> D-Mannose 1-phosphate (R01818, EC 5.4.2.8). Catalysed by phosphomannomutase: LV478_12845.
* D-Mannose 1-phosphate <=> GDP-mannose. GTP + D-Mannose 1-phosphate <=> Diphosphate + GDP-mannose (R00885, EC 2.7.7.13). Catalysed by mannose-1-phosphate guanylyltransferase / mannose-6-phosphate isomerase: LV478_07500, LV478_10025.
* Glycine <=> 5-Aminolevulinate. Succinyl-CoA + Glycine <=> 5-Aminolevulinate + CoA + CO2 (R00830, EC 2.3.1.37). Catalysed by 5-aminolevulinate synthase: hemA (LV478_07975).
* Anthraniloyl-CoA <=> 2-Methylquinolin-4-ol. Anthraniloyl-CoA + 2 Malonyl-CoA <=> 2-Methylquinolin-4-ol + 3 CO2 + 3 CoA (R12049, EC 2.3.1.-). Catalysed by acyl carrier protein: LV478_10450, LV478_10520.
* Indoleglycerol phosphate <=> Indole. Indoleglycerol phosphate <=> Indole + D-Glyceraldehyde 3-phosphate (R02340, EC 4.2.1.20). Catalysed by tryptophan synthase alpha chain: trpA; tryptophan synthase beta chain: trpB.
* L-Methionine <=> S-Adenosyl-L-methionine. Orthophosphate + Diphosphate + S-Adenosyl-L-methionine <=> ATP + L-Methionine + H2O (R00177, EC 2.5.1.6). Catalysed by S-adenosylmethionine synthetase: metK (LV478_05725).
* L-Dihydroanticapsin <=> L-Anticapsin. L-Dihydroanticapsin + NAD+ <=> L-Anticapsin + NADH + H+ (R10917, EC 1.1.1.385). Catalysed by dihydroanticapsin dehydrogenase: LV478_11255.
* L-Tryptophan <=> Tryptamine. L-Tryptophan <=> Tryptamine + CO2 (R00685, EC 4.1.1.105, 4.1.1.28). Catalysed by aromatic-L-amino-acid/L-tryptophan decarboxylase: LV478_16190.
* Acetyl-CoA + Oxaloacetate <=> Citrate. Citrate + CoA <=> Acetyl-CoA + H2O + Oxaloacetate (R00351, EC 2.3.3.1). Catalysed by citrate synthase: gltA (LV478_15515).
* Citrate <=> cis-Aconitate. Citrate <=> cis-Aconitate + H2O (R01325, EC 4.2.1.3). Catalysed by aconitate hydratase: acnA (LV478_06115).
* cis-Aconitate <=> Isocitrate. Isocitrate <=> cis-Aconitate + H2O (R01900, EC 4.2.1.3). Catalysed by aconitate hydratase: acnA.
* L-Arogenate <=> L-Tyrosine. L-Arogenate + NAD+ <=> L-Tyrosine + CO2 + NADH + H+ (R00732, EC 1.3.1.43). Catalysed by cyclohexadieny/prephenate dehydrogenase: LV478_05340.
* L-Arogenate <=> L-Phenylalanine. L-Arogenate <=> L-Phenylalanine + H2O + CO2 (R00691, EC 4.2.1.51). Catalysed by prephenate dehydratase: LV478_16250.
* L-Glutamate + L-Cysteine => gamma-L-Glutamyl-L-cysteine. ATP + L-Glutamate + L-Cysteine <=> ADP + Orthophosphate + gamma-L-Glutamyl-L-cysteine (R00894, EC 6.3.2.2). Catalysed by glutamate---cysteine ligase: LV478_15790.
* trans,trans-Farnesyl diphosphate <=> di-trans,poly-cis-Undecaprenyl diphosphate. trans,trans-Farnesyl diphosphate + 8 Isopentenyl diphosphate <=> di-trans,poly-cis-Undecaprenyl diphosphate + 8 Diphosphate (R06447, EC 2.5.1.31). Catalysed by undecaprenyl diphosphate synthase: uppS (LV478_08540).
* trans,trans-Farnesyl diphosphate <=> all-trans-Octaprenyl diphosphate. trans,trans-Farnesyl diphosphate + 5 Isopentenyl diphosphate <=> all-trans-Octaprenyl diphosphate + 5 Diphosphate (R09248, EC 2.5.1.90). Catalysed by octaprenyl-diphosphate synthase: LV478_15495.
* Acyl-carrier protein + Malonyl-CoA <=> Malonyl-[acyl-carrier protein]. Malonyl-CoA + Acyl-carrier protein <=> CoA + Malonyl-[acyl-carrier protein] (R01626, EC 2.3.1.39). Catalysed by [acyl-carrier-protein] S-malonyltransferase: fabD (LV478_10440).
* Acetyl-CoA <=> Malonyl-CoA. ATP + Acetyl-CoA + HCO3- <=> ADP + Orthophosphate + Malonyl-CoA (R00742, EC 6.4.1.2). Catalysed by acetyl-CoA carboxylase, biotin carboxylase subunit: accC (LV478_06070), accC (LV478_09860); acetyl-CoA carboxylase carboxyl transferase subunit alpha: LV478_08425; acetyl-CoA carboxylase carboxyl transferase subunit beta: accD (LV478_05790); acetyl-CoA carboxylase biotin carboxyl carrier protein: accB (LV478_06075), LV478_09855.
